One subsystem of 174.80 (emmamglass/PATHGENN), a genome-scale metabolic model of Leptospira borgpetersenii: 3 reactions and 6 genes.
The model file names no subsystems; reactions are grouped by the subsystem or pathway that their identifiers have in BiGG, VMH, KEGG or MetaCyc, so a group may be only a fragment of its pathway.
Gene identifiers with a prefix, such as xfr:BER92_04810, appear to be sequence matches in KEGG and can belong to other species.

reaction | equation | compartment | EC | gene rule | PMID
L-Gulono-1,4-lactone lactonohydrolase | L-Gulonolactone + H2O ⇌ Gulonate + H+ | cytosol | 3.1.1.17, 3.1.1.25 | xfr:BER92_04810 or oli:FKG96_17325 | -
D-Glucuronolactone:NAD+ oxidoreductase | Glucurone + 2 H2O + NAD ⇌ D-Glucarate + NADH + 3 H+ | cytosol | 1.2.1.3 | lbj:LBJ_0465 or sld:T261_0279 | -
L-ascorbate 6-phosphate lactonase | L-Ascorbate 6-phosphate + H2O ⇌ 3-keto-L-gulonate-6-phosphate | cytosol | 3.1.1.- | plen:EIM92_01785 or pbor:BSF38_01738 | -

Genes: xfr:BER92_04810, oli:FKG96_17325, lbj:LBJ_0465, sld:T261_0279, plen:EIM92_01785, pbor:BSF38_01738

Subsystem: Ascorbate and aldarate metabolism